Pathway: Sulfur cycle - Corynebacterium diphtheriae 31A
KEGG pathway cdz01320
Organism: Corynebacterium diphtheriae 31A (Prokaryotes > Bacteria > Actinomycetota > Corynebacterium)
Genes are placed on KEGG's reference pathway by orthology. The organism may not use every step.
Class: Pathway map

[Reactions]
* Hydrogen sulfide => L-Cysteine. O-Acetyl-L-serine + Hydrogen sulfide <=> L-Cysteine + Acetate (R00897, EC 2.5.1.47). Catalysed by cysteine synthase: cysK (CD31A_1890).

[Modules complete in this genome]
* Cysteine biosynthesis, serine => cysteine (M00021)
